Phenylalanine, tyrosine and tryptophan biosynthesis in Bacillus anthracis (strain CDC 684 / NRRL 3495)
Subsystem of Path2Models BMID000000141560, a genome-scale metabolic model of Bacillus anthracis (strain CDC 684 / NRRL 3495). It holds 31 reactions and 22 genes.
The model assigns no subsystems; reactions are grouped by the KEGG pathway of their KEGG reaction, so a group may be only a fragment of its pathway. Arrows are two-way because the pipeline did not curate directions.

1. L-serine hydro-lyase [adding 1-C-(indol-3-yl)glycerol 3-phosphate; L-tryptophan and glyceraldehyde-3-phosphate-forming], EC 4.2.1.20
   H2O + D-glyceraldehyde 3-phosphate + L-tryptophan zwitterion <=> L-serine + (1S,2R)-1-C-(indol-3-yl)glycerol 3-phosphate(2-)  (intracellular)
   Genes: BAMEG_3336 or BAMEG_3337

2. (1S,2R)-1-C-(indol-3-yl)glycerol 3-phosphate D-glyceraldehyde-3-phosphate-lyase, EC 4.1.2.8, 4.2.1.20
   indole + D-glyceraldehyde 3-phosphate <=> (1S,2R)-1-C-(indol-3-yl)glycerol 3-phosphate(2-)  (intracellular)
   Genes: BAMEG_3336

3. 1-(2-Carboxyphenylamino)-1-deoxy-D-ribulose-5-phosphate carboxy-lyase(cyclizing), EC 4.1.1.48
   H(+) + 1-(2-carboxylatophenylamino)-1-deoxy-D-ribulose 5-phosphate(3-) <=> CO(2) + H2O + (1S,2R)-1-C-(indol-3-yl)glycerol 3-phosphate(2-)  (intracellular)
   Genes: BAMEG_3339

4. prephenate hydro-lyase (decarboxylating; phenylpyruvate-forming), EC 1.3.1.12, 4.2.1.51, 4.2.1.91
   H(+) + prephenate <=> CO(2) + H2O + keto-phenylpyruvate  (intracellular)
   Genes: BAMEG_4700

5. L-arogenate hydro-lyase (decarboxylating; L-phenylalanine-forming), EC 4.2.1.51, 4.2.1.91
   H(+) + L-arogenate(1-) <=> CO(2) + H2O + L-phenylalanine  (intracellular)
   Genes: BAMEG_4700

6. Prephenate:NAD+ oxidoreductase(decarboxylating), EC 1.3.1.12, 1.3.1.43, 1.3.1.52
   prephenate + NAD(+) <=> NADH(2-) + CO(2) + 3-(4-hydroxyphenyl)pyruvate  (intracellular)
   Genes: BAMEG_1648

7. L-tyrosine:2-oxoglutarate aminotransferase, EC 2.6.1.1, 2.6.1.5, 2.6.1.57, 2.6.1.9
   2-oxoglutarate + L-tyrosine zwitterion <=> 3-(4-hydroxyphenyl)pyruvate + L-glutamate  (intracellular)
   Genes: BAMEG_3027 or BAMEG_1647 or BAMEG_3054

8. Prephenate:NADP+ oxidoreductase(decarboxylating), EC 1.3.1.13, 1.3.1.43
   CO(2) + 3-(4-hydroxyphenyl)pyruvate + NADPH <=> NADP(+) + prephenate  (intracellular)
   Genes: BAMEG_1648

9. Shikimate:NADP+ 3-oxidoreductase, EC 1.1.1.25, 1.1.1.282
   H(+) + NADPH + 3-Dehydroshikimate <=> NADP(+) + shikimate  (intracellular)
   Genes: BAMEG_4597

10. ATP:shikimate 3-phosphotransferase, EC 2.7.1.71
   H(+) + 3-phosphoshikimate + ADP <=> ATP + shikimate  (intracellular)
   Genes: BAMEG_4492

11. Shikimate:pyrroloquinoline-quinone 3-oxidoreductase, EC 1.1.5.8, 1.1.99.25
   3-Dehydroshikimate + pyrroloquinoline quinol(3-) <=> pyrroloquinoline quinone + shikimate  (intracellular)
   Genes: BAMEG_4597

12. shikimate:NAD+ 3-oxidoreductase, EC 1.1.1.-, 1.1.1.25, 1.1.1.282
   H(+) + NADH(2-) + 3-Dehydroshikimate <=> shikimate + NAD(+)  (intracellular)
   Genes: BAMEG_4597

13. L-phenylalanine:NAD+ oxidoreductase (deaminating), EC 1.4.1.20, 1.4.1.9
   H2O + NAD(+) + L-phenylalanine <=> H(+) + NADH(2-) + NH4(+) + keto-phenylpyruvate  (intracellular)
   Genes: BAMEG_1647 or BAMEG_3027 or BAMEG_3054

14. chorismate pyruvate-lyase (amino-accepting; anthranilate-forming), EC 4.1.3.27
   H(+) + anthranilate + H2O + pyruvate <=> NH4(+) + chorismate(2-)  (intracellular)
   Genes: BAMEG_3341 or BAMEG_3342

15. 5-O-(1-Carboxyvinyl)-3-phosphoshikimate phosphate-lyase (chorismate-forming), EC 4.2.3.5
   chorismate(2-) + phosphate <=> 5-O-(1-carboxylatovinyl)-3-phosphonatoshikimate  (intracellular)
   Genes: BAMEG_1646 or BAMEG_3056

16. Phosphoenolpyruvate:3-phosphoshikimate 5-O-(1-carboxyvinyl)-transferase, EC 2.5.1.19
   3-phosphoshikimate + phosphoenolpyruvate <=> 5-O-(1-carboxylatovinyl)-3-phosphonatoshikimate + phosphate  (intracellular)
   Genes: BAMEG_1649

17. Chorismate pyruvate-lyase (amino-accepting), EC 4.1.3.27
   H(+) + anthranilate + pyruvate + L-glutamate <=> chorismate(2-) + L-glutamine zwitterion  (intracellular)
   Genes: BAMEG_3341 or BAMEG_3342

18. Chorismate pyruvatemutase, EC 5.4.99.5
   chorismate(2-) <=> prephenate  (intracellular)
   Genes: BAMEG_1645

19. L-Phenylalanine:oxygen oxidoreductase (deaminating), EC 1.4.3.2
   H2O + dioxygen + L-phenylalanine <=> NH4(+) + keto-phenylpyruvate + hydrogen peroxide  (intracellular)
   Genes: BAMEG_1647 or BAMEG_3027 or BAMEG_3054

20. L-Tyrosine:oxygen oxidoreductase (deaminating), EC 1.4.3.2
   H(+) + H2O + dioxygen + L-tyrosine zwitterion <=> H(+) + NH4(+) + 3-(4-hydroxyphenyl)pyruvate + hydrogen peroxide  (intracellular)
   Genes: BAMEG_1647 or BAMEG_3027 or BAMEG_3054

21. L-tyrosine:pyruvate aminotransferase, EC 2.6.1.58
   pyruvate + L-tyrosine zwitterion <=> 3-(4-hydroxyphenyl)pyruvate + L-alanine zwitterion  (intracellular)
   Genes: BAMEG_1647 or BAMEG_3027 or BAMEG_3054

22. L-phenylalanine:pyruvate aminotransferase, EC 2.6.1.58
   pyruvate + L-phenylalanine <=> keto-phenylpyruvate + L-alanine zwitterion  (intracellular)
   Genes: BAMEG_1647 or BAMEG_3027 or BAMEG_3054

23. L-Phenylalanine:2-oxoglutarate aminotransferase, EC 2.6.1.1, 2.6.1.24, 2.6.1.42, 2.6.1.5, 2.6.1.57, 2.6.1.58, 2.6.1.60, 2.6.1.7, 2.6.1.9
   2-oxoglutarate + L-phenylalanine <=> keto-phenylpyruvate + L-glutamate  (intracellular)
   Genes: BAMEG_1647 or BAMEG_3054 or BAMEG_3027

24. L-Phenylalanine,tetrahydrobiopterin:oxygen oxidoreductase (4-hydroxylating), EC 1.14.16.1
   5,6,7,8-tetrahydrobiopterin + dioxygen + L-phenylalanine <=> H2O + D-erythro-7,8-dihydrobiopterin + L-tyrosine zwitterion  (intracellular)
   Genes: BAMEG_4622

25. L-serine hydro-lyase (adding indole; L-tryptophan-forming), EC 4.2.1.122, 4.2.1.20
   H2O + L-tryptophan zwitterion <=> indole + L-serine  (intracellular)
   Genes: BAMEG_3337 or BAMEG_3336

26. Phosphoenolpyruvate:D-erythrose-4-phosphate C-(1-carboxyvinyl)transferase (phosphate hydrolysing, 2-carboxy-2-oxoethyl-forming), EC 2.5.1.54, 4.1.2.15
   H2O + D-erythrose 4-phosphate(2-) + phosphoenolpyruvate <=> 7-phospho-2-dehydro-3-deoxy-D-arabino-heptonate + phosphate  (intracellular)
   Genes: BAMEG_1645

27. 2-Dehydro-3-deoxy-D-arabino-heptonate 7-phosphate phosphate-lyase (cyclyzing), EC 4.2.3.4, 4.6.1.3
   (-)-3-dehydroquinate + phosphate <=> 7-phospho-2-dehydro-3-deoxy-D-arabino-heptonate  (intracellular)
   Genes: BAMEG_3055

28. N-(5-Phospho-D-ribosyl)anthranilate:pyrophosphate phosphoribosyl-transferase, EC 2.4.2.18
   anthranilate + 5-phosphoribosyl diphosphate <=> diphosphate(3-) + N-(5-phosphonato-beta-D-ribosyl)anthranilate  (intracellular)
   Genes: BAMEG_3340

29. N-(5-Phospho-beta-D-ribosyl)anthranilate ketol-isomerase, EC 5.3.1.24
   N-(5-phosphonato-beta-D-ribosyl)anthranilate <=> 1-(2-carboxylatophenylamino)-1-deoxy-D-ribulose 5-phosphate(3-)  (intracellular)
   Genes: BAMEG_3338

30. 3-Dehydroquinate hydro-lyase, EC 4.2.1.10
   H2O + 3-Dehydroshikimate <=> (-)-3-dehydroquinate  (intracellular)
   Genes: BAMEG_4457

31. 3-dehydroshikimate hydro-lyase, EC 4.2.1.118
   3-Dehydroshikimate <=> H2O + 3,4-dihydroxybenzoate  (intracellular)
   Genes: BAMEG_2604

Genes: BAMEG_3336, BAMEG_3337, BAMEG_3027, BAMEG_1647, BAMEG_3054, BAMEG_4622, BAMEG_1645, BAMEG_1646, BAMEG_3056, BAMEG_3339, BAMEG_3338, BAMEG_3340, BAMEG_3341, BAMEG_3342, BAMEG_4700, BAMEG_1648, BAMEG_1649, BAMEG_4492, BAMEG_4597, BAMEG_4457, BAMEG_3055, BAMEG_2604